# Cardiolipin Biosynthesis CL(18:2(9Z,12Z)/18:2(9Z,12Z)/22:5(7Z,10Z,13Z,16Z,19Z)/22:6(4Z,7Z,10Z,13Z,16Z,19Z)) (SMP0029441, PW030318)

Organism: Homo sapiens
Category: Metabolic

## Description
Cardiolipin (CL) is an important component of the inner mitochondrial membrane where it constitutes about 20% of the total lipid composition. It is essential for the optimal function of numerous enzymes that are involved in mitochondrial energy metabolism. (Wikipedia) Cardiolipin biosynthesis occurs mainly in the mitochondria, but there also exists an alternative synthesis route for CDP-diacylglycerol that takes place in the endoplasmic reticulum. This second route may supplement this pathway. All membrane-localized enzymes are coloured dark green in the image. First, dihydroxyacetone phosphate (or glycerone phosphate) from glycolysis is used by the cytosolic enzyme glycerol-3-phosphate dehydrogenase [NAD(+)] to synthesize sn-glycerol 3-phosphate. Second, the mitochondrial outer membrane enzyme glycerol-3-phosphate acyltransferase esterifies an acyl-group to the sn-1 position of sn-glycerol 3-phosphate to form 1-acyl-sn-glycerol 3-phosphate (lysophosphatidic acid or LPA). Third, the enzyme 1-acyl-sn-glycerol-3-phosphate acyltransferase converts LPA into phosphatidic acid (PA or 1,2-diacyl-sn-glycerol 3-phosphate) by esterifying an acyl-group to the sn-2 position of the glycerol backbone. PA is then transferred to the inner mitochondrial membrane to continue cardiolipin synthesis. Fourth, magnesium-dependent phosphatidate cytidylyltransferase catalyzes the conversion of PA into CDP-diacylglycerol. Fifth, CDP-diacylglycerol--glycerol-3-phosphate 3-phosphatidyltransferase synthesizes phosphatidylglycerophosphate (PGP). Sixth, phosphatidylglycerophosphatase and protein-tyrosine phosphatase dephosphorylates PGP to form phosphatidylglycerol (PG). Last, cardiolipin synthase catalyzes the synthesis of cardiolipin by transferring a phosphatidyl group from a second CDP-diacylglycerol to PG. It requires a divalent metal cation cofactor.

## Proteins
Phosphatidate cytidylyltransferase 2 (CDS2, O95674); Cardiolipin synthase (CRLS1, Q9UJA2); CDP-diacylglycerol--glycerol-3-phosphate 3-phosphatidyltransferase, mitochondrial (PGS1, Q32NB8); Glycerol-3-phosphate acyltransferase 1, mitochondrial (GPAM, Q9HCL2); Glycerol-3-phosphate dehydrogenase [NAD(+)], cytoplasmic (GPD1, P21695); Phosphatidylglycerophosphatase and protein-tyrosine phosphatase 1 (PTPMT1, Q8WUK0); 1-acyl-sn-glycerol-3-phosphate acyltransferase epsilon (AGPAT5, Q9NUQ2)

## Metabolites
CDP-DG(18:2(9Z,12Z)/18:2(9Z,12Z)); CDP-DG(22:5(7Z,10Z,13Z,16Z,19Z)/22:6(4Z,7Z,10Z,13Z,16Z,19Z)); CL(18:2(9Z,12Z)/18:2(9Z,12Z)/22:5(7Z,10Z,13Z,16Z,19Z)/22:6(4Z,7Z,10Z,13Z,16Z,19Z)); Coenzyme A; Cytidine monophosphate; Cytidine triphosphate; Dihydroxyacetone phosphate; Glycerol 3-phosphate; Hydrogen Ion; LPA(18:2(9Z,12Z)/0:0); Linoleoyl-CoA; NAD; NADH; PA(18:2(9Z,12Z)/18:2(9Z,12Z)); PG(18:2(9Z,12Z)/18:2(9Z,12Z)); PGP(18:2(9Z,12Z)/18:2(9Z,12Z)); Phosphate; Pyrophosphate; Water

## Reactions and transport
1. NADH + Dihydroxyacetone phosphate + Hydrogen Ion => NAD + Glycerol 3-phosphate; catalyst: Glycerol-3-phosphate dehydrogenase [NAD(+)], cytoplasmic (GPD1)
2. Linoleoyl-CoA + Glycerol 3-phosphate => Coenzyme A + LPA(18:2(9Z,12Z)/0:0); catalyst: Glycerol-3-phosphate acyltransferase 1, mitochondrial (GPAM)
3. Linoleoyl-CoA + LPA(18:2(9Z,12Z)/0:0) => Coenzyme A + PA(18:2(9Z,12Z)/18:2(9Z,12Z)); catalyst: 1-acyl-sn-glycerol-3-phosphate acyltransferase epsilon (AGPAT5)
4. Cytidine triphosphate + PA(18:2(9Z,12Z)/18:2(9Z,12Z)) => CDP-DG(18:2(9Z,12Z)/18:2(9Z,12Z)) + Pyrophosphate; catalyst: Phosphatidate cytidylyltransferase 2 (CDS2); EC 2.7.7.41
5. CDP-DG(18:2(9Z,12Z)/18:2(9Z,12Z)) + Glycerol 3-phosphate => Cytidine monophosphate + PGP(18:2(9Z,12Z)/18:2(9Z,12Z)); catalyst: CDP-diacylglycerol--glycerol-3-phosphate 3-phosphatidyltransferase, mitochondrial (PGS1); EC 2.7.8.5
6. Water + PGP(18:2(9Z,12Z)/18:2(9Z,12Z)) => Phosphate + PG(18:2(9Z,12Z)/18:2(9Z,12Z)); catalyst: Phosphatidylglycerophosphatase and protein-tyrosine phosphatase 1 (PTPMT1)
7. CDP-DG(22:5(7Z,10Z,13Z,16Z,19Z)/22:6(4Z,7Z,10Z,13Z,16Z,19Z)) + PG(18:2(9Z,12Z)/18:2(9Z,12Z)) => Cytidine monophosphate + CL(18:2(9Z,12Z)/18:2(9Z,12Z)/22:5(7Z,10Z,13Z,16Z,19Z)/22:6(4Z,7Z,10Z,13Z,16Z,19Z)); catalyst: Cardiolipin synthase (CRLS1)

## Linked pathways
Glycolysis via Dihydroxyacetone phosphate

## References
PMID 16678169, PMID 21173190, PMID 22409430, PMID 18238778, PMID 16460752, PMID 24549054, PMID 7772607, PMID 14702039, PMID 17974005